One subsystem of 76123.5 (emmamglass/PATHGENN), a genome-scale metabolic model of Hoylesella enoeca: 5 reactions and 7 genes.
The model file names no subsystems; reactions are grouped by the subsystem or pathway that their identifiers have in BiGG, VMH, KEGG or MetaCyc, so a group may be only a fragment of its pathway.
Identifiers like peo:AS203_00555 are KEGG genes, often of other species, which seem to stand in for this genome's matching genes.

- 4-Imidazolone-5-propanoate + H2O -> N-Formimino-L-glutamate in the cytosol. 4-imidazolone-5-propanoate amidohydrolase (EC 3.5.2.7), encoded by peo:AS203_00555.
- 5-Formiminotetrahydrofolate + L-Glutamate <-> Tetrahydrofolate + N-Formimino-L-glutamate in the cytosol. 5-Formiminotetrahydrofolate:L-glutamate N-formiminotransferase (EC 2.1.2.5), encoded by peo:AS203_00570.
- 4-Imidazolone-5-propanoate <-> Urocanate + H2O in the cytosol. 4,5-Dihydro-4-oxo-5-imidazolepropanoate hydro-lyase (EC 4.2.1.49), encoded by peo:AS203_00565.
- L-Histidine -> Urocanate + NH3 in the cytosol. L-Histidine Ammonia-Lyase (Urocanate-Forming) (EC 4.3.1.3), encoded by peo:AS203_00560 or boa:Bovatus_04083.
- imidazole acetol-phosphate + L-Glutamate <-> L-histidinol-phosphate + 2-Oxoglutarate in the cytosol. 5-Amino-2-oxopentanoate:2-oxoglutarate aminotransferase (EC 2.6.1.9), encoded by peo:AS203_02370 or peo:AS203_10930.

Genes: peo:AS203_00555, peo:AS203_00565, peo:AS203_00560, boa:Bovatus_04083, peo:AS203_00570, peo:AS203_02370, peo:AS203_10930

Subsystem: Histidine metabolism